Microbacterium_sp__Leaf320_SEED_model (roschlec/phdproject): Fatty acid elongation
Organism: Microbacterium sp. Leaf320
19 reactions and 13 genes.
The model file names no subsystems; reactions are grouped by the subsystem or pathway that their identifiers have in BiGG, VMH, KEGG or MetaCyc, so a group may be only a fragment of its pathway.

reaction | equation | compartment | EC | gene rule | PMID
(S)-3-Hydroxyhexadecanoyl-CoA:NAD+ oxidoreductase | NAD + (S)-3-Hydroxyhexadecanoyl-CoA ⇌ NADH + H+ + 3-Oxopalmitoyl-CoA | cytosol_0 | 1.1.1.211, 1.1.1.35 | ((fig|1736334.4.peg.1846 or fig|1736334.4.peg.693 or fig|1736334.4.peg.3553 or fig|1736334.4.peg.196) and unknown gene) or (fig|1736334.4.peg.196 or fig|1736334.4.peg.1846 or fig|1736334.4.peg.693 or fig|1736334.4.peg.3553) | -
myristoyl-CoA:acetylCoA C-myristoyltransferase | Acetyl-CoA + Myristoyl-CoA ⇌ CoA + 3-Oxopalmitoyl-CoA | cytosol_0 | 2.3.1.155, 2.3.1.16 | fig|1736334.4.peg.3386 or fig|1736334.4.peg.1924 or fig|1736334.4.peg.198 or fig|1736334.4.peg.668 or fig|1736334.4.peg.3554 | -
Hexanoyl-CoA:acetyl-CoA C-acyltransferase | Acetyl-CoA + Hexanoyl-CoA ⇌ CoA + 3-Oxooctanoyl-CoA | cytosol_0 | 2.3.1.16 | fig|1736334.4.peg.3554 or fig|1736334.4.peg.668 or fig|1736334.4.peg.1924 or fig|1736334.4.peg.198 or fig|1736334.4.peg.3386 | -
(S)-Hydroxyoctanoyl-CoA:NAD+ oxidoreductase | NAD + (S)-Hydroxyoctanoyl-CoA ⇌ NADH + H+ + 3-Oxooctanoyl-CoA | cytosol_0 | 1.1.1.211, 1.1.1.35 | ((fig|1736334.4.peg.1846 or fig|1736334.4.peg.3553 or fig|1736334.4.peg.693 or fig|1736334.4.peg.196) and unknown gene) or (fig|1736334.4.peg.196 or fig|1736334.4.peg.1846 or fig|1736334.4.peg.3553 or fig|1736334.4.peg.693) | -
(S)-Hydroxydecanoyl-CoA hydro-lyase | (S)-Hydroxydecanoyl-CoA ⇌ H2O + (2E)-Decenoyl-CoA | cytosol_0 | 4.2.1.17, 4.2.1.74 | fig|1736334.4.peg.197 or fig|1736334.4.peg.15 or fig|1736334.4.peg.3553 or fig|1736334.4.peg.183 or fig|1736334.4.peg.1931 | -
(S)-3-Hydroxydodecanoyl-CoA hydro-lyase | (S)-3-Hydroxydodecanoyl-CoA ⇌ H2O + (2E)-Dodecenoyl-CoA | cytosol_0 | 4.2.1.17, 4.2.1.74 | fig|1736334.4.peg.197 or fig|1736334.4.peg.15 or fig|1736334.4.peg.1931 or fig|1736334.4.peg.183 or fig|1736334.4.peg.3553 | -
(S)-3-Hydroxytetradecanoyl-CoA:NAD+ oxidoreductase | NAD + (S)-3-Hydroxytetradecanoyl-CoA ⇌ NADH + H+ + 3-Oxotetradecanoyl-CoA | cytosol_0 | 1.1.1.211, 1.1.1.35 | ((fig|1736334.4.peg.196 or fig|1736334.4.peg.1846 or fig|1736334.4.peg.3553 or fig|1736334.4.peg.693) and unknown gene) or (fig|1736334.4.peg.196 or fig|1736334.4.peg.3553 or fig|1736334.4.peg.693 or fig|1736334.4.peg.1846) | -
Lauroyl-CoA:acetyl-CoA C-acyltransferase | Acetyl-CoA + Lauroyl-CoA ⇌ CoA + 3-Oxotetradecanoyl-CoA | cytosol_0 | 2.3.1.16 | fig|1736334.4.peg.3386 or fig|1736334.4.peg.3554 or fig|1736334.4.peg.668 or fig|1736334.4.peg.1924 or fig|1736334.4.peg.198 | -
(S)-3-Hydroxyhexadecanoyl-CoA hydro-lyase | (S)-3-Hydroxyhexadecanoyl-CoA ⇌ H2O + (2E)-Hexadecenoyl-CoA | cytosol_0 | 4.2.1.17, 4.2.1.74 | fig|1736334.4.peg.197 or fig|1736334.4.peg.15 or fig|1736334.4.peg.183 or fig|1736334.4.peg.3553 or fig|1736334.4.peg.1931 | -
(S)-Hydroxydecanoyl-CoA:NAD+ oxidoreductase | NAD + (S)-Hydroxydecanoyl-CoA ⇌ NADH + H+ + 3-Oxodecanoyl-CoA | cytosol_0 | 1.1.1.211, 1.1.1.35 | (unknown gene and (fig|1736334.4.peg.196 or fig|1736334.4.peg.693 or fig|1736334.4.peg.3553 or fig|1736334.4.peg.1846)) or (fig|1736334.4.peg.196 or fig|1736334.4.peg.3553 or fig|1736334.4.peg.693 or fig|1736334.4.peg.1846) | -
Octanoyl-CoA:acetyl-CoA C-acyltransferase | Acetyl-CoA + Octanoyl-CoA ⇌ CoA + 3-Oxodecanoyl-CoA | cytosol_0 | 2.3.1.16 | fig|1736334.4.peg.668 or fig|1736334.4.peg.3554 or fig|1736334.4.peg.198 or fig|1736334.4.peg.1924 or fig|1736334.4.peg.3386 | -
(S)-Hydroxyoctanoyl-CoA hydro-lyase | (S)-Hydroxyoctanoyl-CoA ⇌ H2O + (2E)-Octenoyl-CoA | cytosol_0 | 4.2.1.17, 4.2.1.74 | fig|1736334.4.peg.15 or fig|1736334.4.peg.197 or fig|1736334.4.peg.3553 or fig|1736334.4.peg.183 or fig|1736334.4.peg.1931 | -
Decanoyl-CoA:acetyl-CoA C-acyltransferase | Acetyl-CoA + Decanoyl-CoA ⇌ CoA + 3-Oxododecanoyl-CoA | cytosol_0 | 2.3.1.16 | fig|1736334.4.peg.3386 or fig|1736334.4.peg.198 or fig|1736334.4.peg.1924 or fig|1736334.4.peg.668 or fig|1736334.4.peg.3554 | -
(S)-3-Hydroxydodecanoyl-CoA:NAD+ oxidoreductase | NAD + (S)-3-Hydroxydodecanoyl-CoA ⇌ NADH + H+ + 3-Oxododecanoyl-CoA | cytosol_0 | 1.1.1.211, 1.1.1.35 | (unknown gene and (fig|1736334.4.peg.1846 or fig|1736334.4.peg.693 or fig|1736334.4.peg.3553 or fig|1736334.4.peg.196)) or (fig|1736334.4.peg.1846 or fig|1736334.4.peg.693 or fig|1736334.4.peg.3553 or fig|1736334.4.peg.196) | -
(3S)-3-Hydroxyacyl-CoA:NAD+ oxidoreductase | NAD + (S)-3-Hydroxyacyl-CoA ⇌ NADH + H+ + 3-Oxoacyl-CoA | cytosol_0 | 1.1.1.-, 1.1.1.211, 1.1.1.35 | fig|1736334.4.peg.693 or fig|1736334.4.peg.3553 or fig|1736334.4.peg.1846 or fig|1736334.4.peg.196 | -
(S)-Hydroxyhexanoyl-CoA:NAD+ oxidoreductase | NAD + (S)-Hydroxyhexanoyl-CoA ⇌ NADH + H+ + 3-Oxohexanoyl-CoA | cytosol_0 | 1.1.1.211, 1.1.1.35 | (unknown gene and (fig|1736334.4.peg.1846 or fig|1736334.4.peg.693 or fig|1736334.4.peg.3553 or fig|1736334.4.peg.196)) or (fig|1736334.4.peg.693 or fig|1736334.4.peg.3553 or fig|1736334.4.peg.1846 or fig|1736334.4.peg.196) | -
butanoyl CoA acetyl CoA C butanoyltransferase | Acetyl-CoA + Butyryl-CoA ⇌ CoA + 3-Oxohexanoyl-CoA | cytosol_0 | 2.3.1.16, 2.3.1.9 | (fig|1736334.4.peg.198 or fig|1736334.4.peg.1924 or fig|1736334.4.peg.3554 or fig|1736334.4.peg.668 or fig|1736334.4.peg.3386) or (fig|1736334.4.peg.198 or fig|1736334.4.peg.1924 or fig|1736334.4.peg.668 or fig|1736334.4.peg.3386) | -
(S)-3-Hydroxytetradecanoyl-CoA hydro-lyase | (S)-3-Hydroxytetradecanoyl-CoA ⇌ H2O + (2E)-Tetradecenoyl-CoA | cytosol_0 | 4.2.1.17, 4.2.1.74 | fig|1736334.4.peg.197 or fig|1736334.4.peg.15 or fig|1736334.4.peg.183 or fig|1736334.4.peg.3553 or fig|1736334.4.peg.1931 | -
(S)-Hydroxyhexanoyl-CoA hydro-lyase | (S)-Hydroxyhexanoyl-CoA → H2O + (2E)-Hexenoyl-CoA | cytosol_0 | 4.2.1.-, 4.2.1.17, 4.2.1.74 | unknown gene | -